A KEGG organism pathway
Organism: Haloferax volcanii wsp1 (Prokaryotes > Archaea > Methanobacteriota > Haloferax)
Projected from a reference pathway through KEGG orthologs, so not all of it need apply to this organism.

## Reactions
  trans,trans-Farnesyl diphosphate => Presqualene diphosphate. 2 trans,trans-Farnesyl diphosphate <=> Diphosphate + Presqualene diphosphate (R00702, EC 2.5.1.21). Catalysed by farnesyl-diphosphate farnesyltransferase: G3A49_08915.
  Presqualene diphosphate => Squalene. Presqualene diphosphate + NADPH + H+ <=> Diphosphate + Squalene + NADP+ (R02872, EC 2.5.1.21). Catalysed by farnesyl-diphosphate farnesyltransferase: G3A49_08915.

Name of this pathway: Steroid biosynthesis - Haloferax volcanii wsp1
KEGG pathway hale00100
Class: Metabolism > Lipid metabolism
